A KEGG organism pathway
Organism: Brucella abortus bv. 1 9-941 (Prokaryotes > Bacteria > Alphaproteobacteria > Brucella)
Genes are placed on KEGG's reference pathway by orthology. The organism may not use every step.

[Genes]
- mutS (BruAb1_0143): MutS, DNA mismatch repair protein [K03555]
- mutL (BruAb2_0214): MutL, DNA mismatch repair protein [K03572]
- BruAb1_1408: DNA helicase II [K03657; EC 5.6.2.4]
- xseA (BruAb2_0468): XseA, exodeoxyribonuclease VII, large subunit [K03601; EC 3.1.11.6]
- xseB (BruAb1_0453): XseB, exodeoxyribonuclease VII, small subunit [K03602; EC 3.1.11.6]
- recJ (BruAb1_1272): RecJ, single-stranded-DNA-specific exonuclease RecJ [K07462; EC 3.1.-.-]
- BruAb1_1108: single-stranded DNA-binding protein family [K03111]
- dnaE-2 (BruAb1_0839): DnaE-2, DNA polymerase III, alpha subunit [K02337; EC 2.7.7.7]
- dnaN (BruAb1_0002): DnaN, DNA polymerase III, beta subunit [K02338; EC 2.7.7.7]
- dnaX (BruAb1_0034): DnaX, DNA polymerase III, gamma and tau subunits [K02343; EC 2.7.7.7]
- BruAb1_2032: conserved hypothetical protein [K02340; EC 2.7.7.7]
- BruAb1_0999: DNA polymerase III, delta prime subunit domain protein [K02341; EC 2.7.7.7]
- dnaQ (BruAb1_2046): DnaQ, DNA polymerase III, epsilon subunit [K02342; EC 2.7.7.7]
- BruAb2_0600: exonuclease, hypothetical [K02342; EC 2.7.7.7]
- BruAb2_0946: hypothetical exonuclease [K02342; EC 2.7.7.7]
- BruAb1_0709: conserved hypothetical protein [K02339; EC 2.7.7.7]
- ligA (BruAb1_1415): LigA, DNA ligase, NAD-dependent [K01972; EC 6.5.1.2]

This pathway is Mismatch repair - Brucella abortus bv. 1 9-941.
KEGG pathway bmb03430
Class: Genetic Information Processing > Replication and repair
